Galactose metabolism in Acinetobacter johnsonii SH046
Subsystem of AGORA2 Acinetobacter johnsonii SH046, a genome-scale metabolic model of Acinetobacter johnsonii SH046, version 2.01. It holds 3 reactions and 6 genes.

reaction | equation | compartment | EC | gene rule | PMID
DDPGALA: 2-dehydro-3-deoxy-6-phosphogalactonate aldolase | 2-Dehydro-3-deoxy-D-galactonate 6-phosphate ⇌ Glyceraldehyde 3-phosphate + Pyruvate | cytosol | 4.1.2.21 | g.2448.peg.880 | -
GALU: UTP-Glucose-1-Phosphate Uridylyltransferase | D-Glucose 1-phosphate + H+ + UTP ⇌ Diphosphate + UDPglucose | cytosol | 2.7.7.9 | g.2448.peg.1003 | -
UDPG4E: UDPglucose 4-Epimerase | UDPglucose ⇌ UDP-D-galactose(2-) | cytosol | 5.1.3.2 | g.2448.peg.287 or g.2448.peg.1467 or g.2448.peg.1247 or g.2448.peg.1386 | -